One subsystem of iCBI665 (maranasgroup/iCTH669), a genome-scale metabolic model of an organism or community that the file does not name: 5 reactions and 6 genes.
The model file names no subsystems; reactions are grouped by the subsystem or pathway that their identifiers have in BiGG, VMH, KEGG or MetaCyc, so a group may be only a fragment of its pathway.

1. Fumarase, EC 4.2.1.2
   L Malate ⇌ Fumarate + H2O  (cytosol_0)
   Genes: CLO1313_RS03275_CDS_1 [CLO1313_RS03275] or CLO1313_RS03280_CDS_1 [CLO1313_RS03280]

2. Malate dehydrogenase, EC 1.1.1.37
   L Malate + NAD ⇌ H plus + NADH + Oxaloacetate  (cytosol_0)
   Genes: CLO1313_RS09495_CDS_1 [CLO1313_RS09495]

3. Citrate synthase, EC 2.3.3.1, 2.3.3.3
   Acetyl CoA + H2O + Oxaloacetate → Citrate + CoA + H plus  (cytosol_0)
   Genes: CLO1313_RS02945_CDS_1 [CLO1313_RS02945]

4. Aconitate hydratase, EC 4.2.1.3
   Citrate ⇌ Isocitrate  (cytosol_0)
   Genes: CLO1313_RS03670_CDS_1 [CLO1313_RS03670]

5. Isocitrate dehydrogenase (NADP), EC 1.1.1.42
   Isocitrate + NADP → 2 Oxoglutarate + CO2 + NADPH  (cytosol_0)
   Genes: CLO1313_RS09840_CDS_1 [CLO1313_RS09840]

Subsystem: Citric Acid Cycle